# De Novo Triacylglycerol Biosynthesis TG(19:0/21:0/20:0) (SMP0158263, PW159932)

Organism: Bos taurus
Category: Metabolite Pathway / Metabolic
Propagated by homology from SMP0026219

## Description
A triglyceride (TG, triacylglycerol, TAG, or triacylglyceride) is an ester derived from glycerol and three fatty acids. Triglycerides are the main constituents of body fat in humans and other animals, as well as vegetable fat. They are also present in the blood to enable the bidirectional transference of adipose fat and blood glucose from the liver, and are a major component of human skin oils. (Wikipedia) De novo biosynthesis of triglycerides is also known as the phosphatidic acid pathway, and it is mainly associated with the liver and adipose tissue. All membrane-localized enzymes are coloured dark green in the image. First, dihydroxyacetone phosphate (or glycerone phosphate) from glycolysis is used by the cytosolic enzyme glycerol-3-phosphate dehydrogenase [NAD(+)] to synthesize sn-glycerol 3-phosphate. Second, the mitochondrial outer membrane enzyme glycerol-3-phosphate acyltransferase esterifies an acyl-group to the sn-1 position of sn-glycerol 3-phosphate to form 1-acyl-sn-glycerol 3-phosphate (lysophosphatidic acid or LPA). The next three steps are localized to the endoplasmic reticulum membrane. The enzyme 1-acyl-sn-glycerol-3-phosphate acyltransferase converts LPA into phosphatidic acid (1,2-diacyl-sn-glycerol 3-phosphate) by esterifying an acyl-group to the sn-2 position of the glycerol backbone. Next, magnesium-dependent phosphatidate phosphatase catalyzes the conversion of phosphatidic acid into diacylglycerol. Last, the enzyme diacylglycerol O-acyltransferase synthesizes triacylglycerol from diacylglycerol and a fatty acyl-CoA.

## Proteins
Glycerol-3-phosphate dehydrogenase [NAD(+)], cytoplasmic (GPD1, Q5EA88)

## Metabolites
Coenzyme A; DG(19:0/21:0/0:0); Dihydroxyacetone phosphate; Eicosanoyl-CoA; Glycerol 3-phosphate; Heneicosanoyl-CoA; Hydrogen Ion; LysoPA(19:0/0:0); NAD; NADH; Nonadecanoyl-CoA; PA(19:0/21:0); Phosphate; TG(19:0/21:0/20:0); Water

## Reactions among these elements
1. Dihydroxyacetone phosphate + NADH => Glycerol 3-phosphate + NAD; enzyme: Glycerol-3-phosphate dehydrogenase [NAD(+)], cytoplasmic (GPD1)
2. Nonadecanoyl-CoA + Glycerol 3-phosphate => Coenzyme A + LysoPA(19:0/0:0); enzyme: Glycerol-3-phosphate acyltransferase (GNPAT), glycerol-3-phosphate acyltransferase
3. LysoPA(19:0/0:0) + Heneicosanoyl-CoA => Coenzyme A + PA(19:0/21:0); enzyme: 1-Acyl-sn-glycerol-3-phosphate acyltransferase (AGPAT1)
4. PA(19:0/21:0) + Water => DG(19:0/21:0/0:0) + Phosphate; enzyme: Phosphatidate phosphatase
5. DG(19:0/21:0/0:0) + Eicosanoyl-CoA => TG(19:0/21:0/20:0) + Coenzyme A; enzyme: Diacylglycerol O-acyltransferase

## References
PMID 16305752, PMID 16276094, PMID 11860120, PMID 19393038, PMID 11827942, PMID 12077321